Amino sugar and nucleotide sugar metabolism in an organism or community that the file does not name
Subsystem of KEGGModel (opencobra/cobratoolbox), a genome-scale metabolic model of an organism or community that the file does not name. It holds 73 reactions.
The model file names no subsystems; reactions are grouped by the subsystem or pathway that their identifiers have in BiGG, VMH, KEGG or MetaCyc, so a group may be only a fragment of its pathway.

1. Hexosaminidase
   H2O + Chitobiose ⇌ 2 N-Acetyl-D-glucosamine  (cytosol)

2. N-Acetyl-D-glucosamine amidohydrolase
   H2O + N-Acetyl-D-glucosamine ⇌ ac + gam  (cytosol)

3. N-Acetyl-D-glucosamine-6-phosphate amidohydrolase
   H2O + N-Acetyl-D-glucosamine 6-phosphate ⇌ ac + D-Glucosamine 6-phosphate  (cytosol)

4. chitin deacetylase
   2 H2O + chtn ⇌ 2 ac + Chitosan  (cytosol)

5. chitin deacetylase
   2 H2O + Chitin ⇌ 2 ac + Chitosan  (cytosol)

6. D-Glucosamine-6-phosphate ketol-isomerase(deaminating)
   H2O + D-Glucosamine 6-phosphate ⇌ NH3 + f6p  (cytosol)

7. ATP:D-glucosamine phosphotransferase
   ATP C10H12N5O13P3 + gam ⇌ ADP C10H12N5O10P2 + D-Glucosamine 6-phosphate  (cytosol)

8. Acetyl-CoA:D-glucosamine-6-phosphate N-acetyltransferase
   Acetyl-CoA + D-Glucosamine 6-phosphate ⇌ CoA + N-Acetyl-D-glucosamine 6-phosphate  (cytosol)

9. N-Acetyl-D-glucosamine 6-phosphate 2-epimerase
   N-Acetyl-D-glucosamine 6-phosphate ⇌ N-Acetyl-D-mannosamine 6-phosphate  (cytosol)

10. ATP:N-acyl-D-mannosamine 6-phosphotransferase
   ATP C10H12N5O13P3 + N-Acetyl-D-mannosamine ⇌ ADP C10H12N5O10P2 + N-Acetyl-D-mannosamine 6-phosphate  (cytosol)

11. N-Acetylneuraminate 9-phosphate pyruvate-lyase
   Phosphate + N-Acetylneuraminate 9-phosphate ⇌ H2O + pep + N-Acetyl-D-mannosamine 6-phosphate  (cytosol)

12. Phosphoenolpyruvate:UDP-N-acetyl-D-glucosamine
   pep + UDP-N-acetyl-D-glucosamine ⇌ Phosphate + UDP-N-acetyl-3-O-(1-carboxyvinyl)-D-glucosamine  (cytosol)

13. UDP-N-acetylmuramate:NADP+ oxidoreductase
   NAD+ + uamr ⇌ H+ + NADH + UDP-N-acetyl-3-O-(1-carboxyvinyl)-D-glucosamine  (cytosol)

14. UDP-N-acetylmuramate:NADP+ oxidoreductase
   NADP+ + uamr ⇌ H+ + NADPH + UDP-N-acetyl-3-O-(1-carboxyvinyl)-D-glucosamine  (cytosol)

15. N-Acetylneuraminate pyruvate-lyase (pyruvate-phosphorylating)
   Phosphate + N-Acetylneuraminate ⇌ H2O + pep + N-Acetyl-D-mannosamine  (cytosol)

16. UDP-N-acetyl-D-glucosamine 2-epimerase
   H2O + UDP-N-acetyl-D-glucosamine ⇌ UDP C9H11N2O12P2 + N-Acetyl-D-mannosamine  (cytosol)

17. rxn01953
   UDP C9H11N2O12P2 + N-Acetyl-D-mannosamine ⇌ H2O + UDP-N-acetyl-D-mannosamine  (cytosol)

18. UDP-N-acetyl-D-glucosamine 2-epimerase
   UDP-N-acetyl-D-glucosamine ⇌ UDP-N-acetyl-D-mannosamine  (cytosol)

19. UDP-N-acetyl-D-mannosamine:NAD+ 1-oxidoreductase
   H2O + 2 NAD+ + UDP-N-acetyl-D-mannosamine ⇌ 2 H+ + 2 NADH + UDP-N-acetyl-D-mannosaminouronate  (cytosol)

20. UDP-N-acetyl-D-glucosamine:chitin
   UDP-N-acetyl-D-glucosamine ⇌ UDP C9H11N2O12P2  (cytosol)

21. rxn06307
   UDP-L-arabinose ⇌ UDP C9H11N2O12P2  (cytosol)

22. rxn07476
   (2Z,6Z,10Z,14Z,18Z,22Z,26Z,30Z,34E,38E)-3,7,11,15,19,23,27,31,35,39,43-undecamethyltetratetraconta-2,6,10,14,18,22,26,30,34,38,42-undecaen-1-yl phosphate + Uridine 5''-diphospho-{beta}-4-deoxy-4-formamido-L-arabinose ⇌ UDP C9H11N2O12P2 + Undecaprenyl phosphate alpha-L-Ara4FN  (cytosol)

23. Protein-N(pai)-phosphohistidine:sugar N(pai)-phosphotransferase
   N-Acetyl-D-glucosamine + Protein N-pros-phosphohistidine ⇌ Protein histidine + N-Acetyl-D-glucosamine 6-phosphate  (cytosol)

24. Protein-N(pai)-phosphohistidine:sugar N(pai)-phosphotransferase
   Protein N-pros-phosphohistidine + gam ⇌ D-Glucosamine 6-phosphate + Protein histidine  (cytosol)

25. Protein-N(pai)-phosphohistidine:sugar N(pai)-phosphotransferase
   Protein N-pros-phosphohistidine + N-Acetylmuramate ⇌ Protein histidine + N-acetylmuramate 6-phosphate  (cytosol)

26. R08860
   Protein N-pros-phosphohistidine + fuc-L ⇌ Protein histidine + L-Fucose 1-phosphate  (cytosol)

27. N-acetylmuramate 6-phosphate hydrolase
   H2O + N-acetylmuramate 6-phosphate ⇌ lac-D + N-Acetyl-D-glucosamine 6-phosphate  (cytosol)

28. N-Acetyl-D-glucosamine 1-phosphate 1,6-phosphomutase
   N-Acetyl-D-glucosamine 6-phosphate ⇌ 2-acetamido-2-deoxy-1-O-phosphonato-alpha-D-glucopyranose  (cytosol)

29. UTP:N-acetyl-alpha-D-glucosamine-1-phosphate uridylyltransferase
   UTP C9H11N2O15P3 + 2-acetamido-2-deoxy-1-O-phosphonato-alpha-D-glucopyranose ⇌ Diphosphate + UDP-N-acetyl-D-glucosamine  (cytosol)

30. UDP-N-acetyl-D-glucosamine 4-epimerase
   UDP-N-acetyl-D-glucosamine ⇌ UDP-N-acetyl-D-galactosamine  (cytosol)

31. rxn04703
   H2O + 2 NAD+ + UDP-N-acetyl-D-galactosamine ⇌ 2 H+ + 2 NADH + UDP-N-acetyl-D-galactosaminuronic acid  (cytosol)

32. UDP-N-acetyl-D-glucosaminuronate 4-epimerase
   UDP-N-acetyl-D-glucosaminouronate ⇌ UDP-N-acetyl-D-galactosaminuronic acid  (cytosol)

33. UDP-N-acetyl-D-glucosamine:NAD+ 6-oxidoreductase
   H2O + 2 NAD+ + UDP-N-acetyl-D-glucosamine ⇌ 2 H+ + 2 NADH + UDP-N-acetyl-D-glucosaminouronate  (cytosol)

34. Acetyl-CoA:D-glucosamine-1-phosphate N-acetyltransferase
   Acetyl-CoA + D-Glucosamine 1-phosphate ⇌ CoA + 2-acetamido-2-deoxy-1-O-phosphonato-alpha-D-glucopyranose  (cytosol)

35. D-Glucosamine 1-phosphate 1,6-phosphomutase
   D-Glucosamine 1-phosphate ⇌ D-Glucosamine 6-phosphate  (cytosol)

36. Acetyl-CoA:D-glucosamine N-acetyltransferase
   Acetyl-CoA + gam ⇌ N-Acetyl-D-glucosamine + CoA  (cytosol)

37. UDPglucose 4,6-hydro-lyase
   udpg ⇌ H2O + UDP-4-oxo-6-deoxy-D-glucose  (cytosol)

38. UDP-4-dehydro-6-deoxy-glucose 3,5-epimerase
   UDP-4-oxo-6-deoxy-D-glucose ⇌ UDP-4-keto-rhamnose  (cytosol)

39. UDP-L-rhamnose:NADP+ 4-oxidoreductase
   H+ + NADPH + UDP-4-keto-rhamnose ⇌ NADP+ + UDP-L-rhamnose  (cytosol)

40. rxn00354
   H2O + 2 NAD+ + UDPgalactose ⇌ 2 H+ + 2 NADH + UDPgalacturonate  (cytosol)

41. UTP:1-Phospho-alpha-D-galacturonate uridylyltransferase
   Diphosphate + UDPgalacturonate ⇌ UTP C9H11N2O15P3 + D-Galacturonate 1-phosphate  (cytosol)

42. ATP:D-galacturonate 1-phosphotransferase
   ATP C10H12N5O13P3 + D-Galacturonate ⇌ ADP C10H12N5O10P2 + D-Galacturonate 1-phosphate  (cytosol)

43. UTP:alpha-D-xylose-1-phosphate uridylyltransferase
   UTP C9H11N2O15P3 + alpha-D-Xylose 1-phosphate ⇌ Diphosphate + UDP-xylose  (cytosol)

44. UDP-L-arabinose 4-epimerase
   UDP-L-arabinose ⇌ UDP-xylose  (cytosol)

45. UTP:aldose-1-phosphate nucleotidyltransferase
   UTP C9H11N2O15P3 + beta-L-Arabinose 1-phosphate ⇌ Diphosphate + UDP-L-arabinose  (cytosol)

46. UDP-D-galacturonate carboxy-lyase
   UDPgalacturonate ⇌ CO2 + UDP-L-arabinose  (cytosol)

47. rxn01009
   UDP-D-glucuronate ⇌ CO2 + UDP-apiose  (cytosol)

48. UDPglucuronate 5'-epimerase
   UDP-D-glucuronate ⇌ UDP-L-iduronate  (cytosol)

49. alpha-L-Arabinan arabinofuranohydrolase
   H2O ⇌ arab-L  (cytosol)

50. ATP:L-arabinose 1-phosphotransferase
   ATP C10H12N5O13P3 + arab-L ⇌ ADP C10H12N5O10P2 + beta-L-Arabinose 1-phosphate  (cytosol)

51. alpha-L-Arabinan arabinofuranohydrolase
   H2O ⇌ arab-L  (cytosol)

52. N-Acetylneuraminate 9-phosphate phosphohydrolase
   H2O + N-Acetylneuraminate 9-phosphate ⇌ Phosphate + N-Acetylneuraminate  (cytosol)

53. CTP:N-acylneuraminate cytidylyltransferase
   CTP C9H12N3O14P3 + N-Acetylneuraminate ⇌ Diphosphate + CMP-N-acetylneuraminate  (cytosol)

54. CMP-N-acetylneuraminate,ferrocytochrome-b5:oxygen oxidoreductase
   O2 + 2 H+ + 2 Ferrocytochrome B5 + CMP-N-acetylneuraminate ⇌ H2O + 2 Ferricytochrome b5 + CMP-NeuNGc  (cytosol)

55. NADH:ferricytochrome-b5 oxidoreductase
   NADH + 2 Ferricytochrome b5 ⇌ H+ + NAD+ + 2 Ferrocytochrome B5  (cytosol)

56. N-acetylneuraminate,ferrocytochrome-b5:oxygen oxidoreductase
   O2 + 2 H+ + 2 Ferrocytochrome B5 + N-Acetylneuraminate ⇌ H2O + 2 Ferricytochrome b5 + NeuNGc  (cytosol)

57. CTP:N-acylneuraminate cytidylyltransferase
   CTP C9H12N3O14P3 + NeuNGc ⇌ Diphosphate + CMP-NeuNGc  (cytosol)

58. [1,4-(N-Acetyl-beta-D-glucosaminyl)]n glycanohydrolase
   H2O ⇌ N-Acetyl-D-glucosaminide  (cytosol)

59. CDPglucose 4,6-hydro-lyase
   CDP-glucose ⇌ H2O + CDP-4-dehydro-6-deoxy-D-glucose  (cytosol)

60. CDP-4-dehydro-3,6-dideoxy-D-glucose:NAD+ 3-oxydoreductase
   H2O + NAD+ + CDP-4-dehydro-3,6-dideoxy-D-glucose ⇌ H+ + NADH + CDP-4-dehydro-6-deoxy-D-glucose  (cytosol)

61. CDP-4-dehydro-3,6-dideoxy-D-glucose:NADP+ 3-oxydoreductase
   H2O + NADP+ + CDP-4-dehydro-3,6-dideoxy-D-glucose ⇌ H+ + NADPH + CDP-4-dehydro-6-deoxy-D-glucose  (cytosol)

62. Chitosan N-acetylglucosaminohydrolase
   H2O ⇌ D-Glucosaminide  (cytosol)

63. rxn02974
   NADP+ + CDPparatose ⇌ H+ + NADPH + CDP-4-dehydro-3,6-dideoxy-D-glucose  (cytosol)

64. CDP-4-dehydro-3,6-dideoxy-D-glucose 5-epimerase
   CDP-4-dehydro-3,6-dideoxy-D-glucose ⇌ CDP-4-dehydro-3,6-dideoxy-D-glucose epimer  (cytosol)

65. CDP-ascarylose:NAD+ 4-oxidoreductase
   H+ + NADH + CDP-4-dehydro-3,6-dideoxy-D-glucose epimer ⇌ NAD+ + CDP-ascarylose  (cytosol)

66. CDP-ascarylose:NADP+ 4-oxidoreductase
   H+ + NADPH + CDP-4-dehydro-3,6-dideoxy-D-glucose epimer ⇌ NADP+ + CDP-ascarylose  (cytosol)

67. CDP-abequose:NADP+ 4-oxidoreductase
   H+ + NADPH + CDP-4-dehydro-3,6-dideoxy-D-glucose ⇌ NADP+ + CDP-abequose  (cytosol)

68. CDP-3,6-dideoxy-D-glucose 2-epimerase
   CDPparatose ⇌ CDPtyvelose  (cytosol)

69. UDP-6-sulfo-6-deoxyglucose sulfohydrolase
   udpg + so3 ⇌ H2O + UDP-6-sulfoquinovose  (cytosol)

70. rxn07473
   NAD+ + UDP-D-glucuronate ⇌ CO2 + H+ + NADH + UDP-4-keto-pyranose  (cytosol)

71. rxn07474
   glu-L + UDP-4-keto-pyranose ⇌ akg + Uridine 5''-diphospho-{beta}-4-deoxy-4-amino-L-arabinose  (cytosol)

72. UDP-2-acetamido-4-amino-2,4,6-trideoxyglucose:2-oxoglutarate
   akg + UDP-2-acetamido-4-amino-2,4,6-trideoxyglucose ⇌ glu-L + UDP-2-acetamido-4-dehydro-2,6-dideoxyglucose  (cytosol)

73. rxn07475
   10-Formyltetrahydrofolate + Uridine 5''-diphospho-{beta}-4-deoxy-4-amino-L-arabinose ⇌ thf + Uridine 5''-diphospho-{beta}-4-deoxy-4-formamido-L-arabinose  (cytosol)